Generated by homology with MetaCyc database (JunGeng/Microbiota-D3): pentose phosphate pathway (partial)
Organism: Alistipes shahii WAL 8301
3 reactions and 2 genes.

- D-ribulose 5-phosphate <=> D-xylulose 5-phosphate in the system. ribulose-phosphate 3-epimerase;ribulose phosphate 3-epimerase;pentose-5-phosphate 3-epimerase (EC 5.1.3.1), encoded by rpe.
- D-erythrose 4-phosphate + D-xylulose 5-phosphate <=> beta-D-fructofuranose 6-phosphate + D-glyceraldehyde 3-phosphate in the system. transketolase;D-fructose 6-phosphate:D-glyceraldehyde-3-phosphate glycolaldehydetransferase (EC 2.2.1.1), encoded by NQ492_RS10850.
- Sedoheptulose7-phosphate + D-glyceraldehyde 3-phosphate <=> ribose-5-phosphate + D-xylulose 5-phosphate in the system. transketolase;sedoheptulose-7-phosphate:D-glyceraldehyde-3-phosphate glycoaldehyde transferase (EC 2.2.1.1), encoded by NQ492_RS10850.

Genes: NQ492_RS10850, rpe